One subsystem of AGORA2 Bacteroides salyersiae WAL 10018, a genome-scale metabolic model of Bacteroides salyersiae WAL 10018, version 2.01: 16 reactions and 20 genes.

1. D-Fructose 1-Phosphate D-Glyceraldehyde-3-Phosphate-Lyase, EC 4.1.2.13
   D-Fructose 1-phosphate <-> Dihydroxyacetone phosphate + D-Glyceraldehyde  (cytosol)
   Genes: g.29562.CDS.2448

2. L-fuculose 1-phosphate aldolase, EC 4.1.2.17
   L-Fuculose 1-phosphate <-> Dihydroxyacetone phosphate + (S)-lactaldehyde  (cytosol)
   Genes: g.29562.CDS.1206

3. Rhamnulose-1-phosphate aldolase, EC 4.1.2.19
   L-Rhamnulose 1-phosphate <-> Dihydroxyacetone phosphate + (S)-lactaldehyde  (cytosol)
   Genes: g.29562.CDS.1263

4. Triokinase, EC 2.7.1.28
   ATP + D-Glyceraldehyde -> ADP + Glyceraldehyde 3-phosphate + proton  (cytosol)
   Genes: g.29562.CDS.257

5. L-fucose isomerase, EC 5.3.1.25
   L-fucose <-> L-fuculose  (cytosol)
   Genes: g.29562.CDS.1500

6. L-fuculokinase, EC 2.7.1.51
   ATP + L-fuculose -> ADP + L-Fuculose 1-phosphate + proton  (cytosol)
   Genes: g.29562.CDS.1030

7. GDP-L-Fucose Synthase, EC 1.1.1.271
   GDP-4-dehydro-6-deoxy-alpha-D-mannose(2-) + proton + Nicotinamide adenine dinucleotide phosphate - reduced -> GDP-L-fucose(2-) + Nicotinamide adenine dinucleotide phosphate  (cytosol)
   Genes: g.29562.CDS.344

8. Hexokinase (D-Mannose:ATP), EC 2.7.1.1, 2.7.1.7
   ATP + D-Mannose -> ADP + proton + D-Mannose 6-phosphate  (cytosol)

9. Mannose-6-Phosphate Isomerase, EC 5.3.1.8
   D-Mannose 6-phosphate <-> D-Fructose 6-phosphate  (cytosol)
   Genes: g.29562.CDS.482 or (g.29562.CDS.2696 or g.29562.CDS.3329)

10. Phosphomannomutase, EC 5.4.2.8
   D-Mannose 1-phosphate <-> D-Mannose 6-phosphate  (cytosol)
   Genes: g.29562.CDS.4086

11. Mannose-1-Phosphate Guanylyltransferase (GDP), EC 2.7.7.22
   GDP + proton + D-Mannose 1-phosphate -> GDP-alpha-D-mannose(2-) + hydrogenphosphate  (cytosol)
   Genes: g.29562.CDS.2633 or g.29562.CDS.2633

12. Alpha-galactosidase (EC 3.2.1.22)
   Water + mannotriose (beta-1,4) <-> D-Galactose + Melibiose  (cytosol)
   Genes: g.29562.CDS.1430 or g.29562.CDS.2348 or g.29562.CDS.2154

13. L-rhamnose isomerase, EC 5.3.1.14
   L-Rhamnose <-> L-Rhamnulose  (cytosol)
   Genes: g.29562.CDS.1546 or g.29562.CDS.1546

14. rhamnulokinase, EC 2.7.1.5
   ATP + L-Rhamnulose -> ADP + proton + L-Rhamnulose 1-phosphate  (cytosol)
   Genes: g.29562.CDS.1862

15. xylose isomerase, EC 5.3.1.5
   D-glucose <-> D-Fructose  (cytosol)
   Genes: g.29562.CDS.3283 or (g.29562.CDS.3018 or g.29562.CDS.3993)

16. Hexokinase (D-Fructose:ATP), EC 2.7.1.1, 2.7.1.4
   ATP + D-Fructose -> ADP + D-Fructose 6-phosphate + proton  (cytosol)

Genes: g.29562.CDS.2448, g.29562.CDS.1500, g.29562.CDS.1030, g.29562.CDS.1206, g.29562.CDS.344, g.29562.CDS.2633, g.29562.CDS.482, g.29562.CDS.2696, g.29562.CDS.3329, g.29562.CDS.1430, g.29562.CDS.2348, g.29562.CDS.2154, g.29562.CDS.4086, g.29562.CDS.1546, g.29562.CDS.1862, g.29562.CDS.1263, g.29562.CDS.257, g.29562.CDS.3283, g.29562.CDS.3018, g.29562.CDS.3993

Subsystem: Fructose and mannose metabolism